Path2Models BMID000000142219: Alanine, aspartate and glutamate metabolism
Organism: Bifidobacterium thermophilum RBL67
26 reactions and 21 genes.
The model assigns no subsystems; reactions are grouped by the KEGG pathway of their KEGG reaction, so a group may be only a fragment of its pathway. Arrows are two-way because the pipeline did not curate directions.

1. 5-phosphoribosylamine:diphosphate phospho-alpha-D-ribosyltransferase (glutamate-amidating) (MNXR55597_i), EC 2.4.2.14
   H2O + L-glutamine zwitterion + 5-phosphoribosyl diphosphate ⇌ diphosphate(3-) + 5-phosphonato-D-ribosylaminium(1-) + L-glutamate  (intracellular)
   Genes: D805_1202

2. hydrogen-carbonate:L-glutamine amido-ligase (ADP-forming, carbamate-phosphorylating) (MNXR33037_i), EC 6.3.5.5
   H2O + 2 ATP + L-glutamine zwitterion + bicarbonate ⇌ 2 H(+) + carbamoyl phosphate(2-) + 2 ADP + L-glutamate + phosphate  (intracellular)
   Genes: D805_1166 or D805_1167

3. carbamoyl-phosphate:L-aspartate carbamoyltransferase (MNXR856_i), EC 2.1.3.2
   H(+) + N-carbamoyl-L-aspartate(2-) + phosphate ⇌ carbamoyl phosphate(2-) + L-aspartate(1-)  (intracellular)
   Genes: D805_1093 or D805_1094

4. IMP:L-aspartate ligase (GDP-forming) (MNXR54990_i), EC 6.3.4.4
   H(+) + IMP(2-) + L-aspartate(1-) + GTP ⇌ 2 H(+) + GDP(2-) + N(6)-(1,2-dicarboxylatoethyl)-AMP(4-) + phosphate  (intracellular)
   Genes: D805_0100

5. N6-(1,2-dicarboxyethyl)AMP AMP-lyase (fumarate-forming) (MNXR514_i), EC 4.3.2.2
   AMP + fumarate(2-) ⇌ N(6)-(1,2-dicarboxylatoethyl)-AMP(4-)  (intracellular)
   Genes: D805_1145

6. L-Asparagine amidohydrolase (MNXR842_i), EC 3.5.1.1, 3.5.1.38, 3.5.5.4
   NH4(+) + L-aspartate(1-) ⇌ L-asparagine zwitterion + H2O  (intracellular)
   Genes: D805_1568

7. L-aspartate:ammonia ligase (AMP-forming) (MNXR844_i), EC 6.3.1.1, 6.3.5.4
   H(+) + diphosphate(3-) + AMP + L-asparagine zwitterion ⇌ NH4(+) + ATP + L-aspartate(1-)  (intracellular)
   Genes: D805_1568

8. L-Aspartic acid:oxygen oxidoreductase (deaminating) (MNXR863_i), EC 1.4.3.15, 1.4.3.16, 1.4.3.2
   H2O + dioxygen + L-aspartate(1-) ⇌ NH4(+) + hydrogen peroxide + oxaloacetate  (intracellular)
   Genes: D805_1309

9. L-Aspartate ammonia-lyase (MNXR869_i), EC 3.5.1.38, 4.3.1.1
   NH4(+) + fumarate(2-) ⇌ L-aspartate(1-)  (intracellular)
   Genes: D805_0288

10. L-Citrulline:L-aspartate ligase (AMP-forming) (MNXR783_i), EC 6.3.4.5
   H(+) + diphosphate(3-) + AMP + (N(omega)-L-arginino)succinate(1-) ⇌ L-citrulline zwitterion + ATP + L-aspartate(1-)  (intracellular)
   Genes: D805_1757

11. L-aspartate:L-glutamine amido-ligase (AMP-forming) (MNXR33036_i), EC 6.3.5.4
   H2O + ATP + L-glutamine zwitterion + L-aspartate(1-) ⇌ H(+) + diphosphate(3-) + AMP + L-asparagine zwitterion + L-glutamate  (intracellular)
   Genes: D805_1568 or D805_1001 or D805_1002

12. L-Alanine:2-oxoglutarate aminotransferase (MNXR32635_i), EC 2.6.1.2
   pyruvate + L-glutamate ⇌ 2-oxoglutarate + L-alanine zwitterion  (intracellular)
   Genes: D805_1071

13. L-Glutamate:NADP+ oxidoreductase (transaminating) (MNXR31609_i), EC 1.4.1.13
   H(+) + 2-oxoglutarate + L-glutamine zwitterion + NADPH ⇌ NADP(+) + 2 L-glutamate  (intracellular)
   Genes: D805_1001 or D805_1002 or D805_0010

14. L-glutamate:NAD+ oxidoreductase (transaminating) (MNXR31608_i), EC 1.4.1.14
   H(+) + NADH(2-) + 2-oxoglutarate + L-glutamine zwitterion ⇌ NAD(+) + 2 L-glutamate  (intracellular)
   Genes: D805_1001 or D805_1002 or D805_0010

15. L-Glutamate:NADP+ oxidoreductase (deaminating) (MNXR33333_i), EC 1.4.1.13, 1.4.1.2, 1.4.1.3, 1.4.1.4
   H2O + NADP(+) + L-glutamate ⇌ H(+) + NH4(+) + 2-oxoglutarate + NADPH  (intracellular)
   Genes: D805_0010 or D805_1001 or D805_1002

16. L-glutamate:NAD+ oxidoreductase (deaminating) (MNXR32818_i), EC 1.4.1.2, 1.4.1.3, 1.4.1.4
   H2O + NAD(+) + L-glutamate ⇌ H(+) + NADH(2-) + NH4(+) + 2-oxoglutarate  (intracellular)
   Genes: D805_0010 or D805_1001 or D805_1002

17. L-Aspartate:2-oxoglutarate aminotransferase (MNXR32641_i), EC 2.6.1.1
   oxaloacetate + L-glutamate ⇌ 2-oxoglutarate + L-aspartate(1-)  (intracellular)
   Genes: D805_1071

18. L-alanine:oxaloacetate aminotransferase (MNXR14595_i), EC 2.6.1.12
   pyruvate + L-aspartate(1-) ⇌ L-alanine zwitterion + oxaloacetate  (intracellular)
   Genes: D805_1071

19. L-Alanine:glyoxylate aminotransferase (MNXR574_i), EC 2.6.1.44
   pyruvate + glycine ⇌ L-alanine zwitterion + glyoxylate  (intracellular)
   Genes: D805_1071

20. L-Alanine:NAD+ oxidoreductase (deaminating) (MNXR621_i), EC 1.4.1.1
   H2O + L-alanine zwitterion + NAD(+) ⇌ H(+) + NADH(2-) + NH4(+) + pyruvate  (intracellular)
   Genes: D805_1071

21. Succinate-semialdehyde:NAD+ oxidoreductase (MNXR4909_i), EC 1.2.1.16, 1.2.1.24
   2 H(+) + NADH(2-) + succinate(2-) ⇌ 4-oxobutanoate + H2O + NAD(+)  (intracellular)
   Genes: D805_1184

22. Succinate-semialdehyde:NADP+ oxidoreductase (MNXR4910_i), EC 1.2.1.16, 1.2.1.79
   2 H(+) + succinate(2-) + NADPH ⇌ 4-oxobutanoate + H2O + NADP(+)  (intracellular)
   Genes: D805_1184

23. L-Glutamate:ammonia ligase (ADP-forming) (MNXR32767_i), EC 6.3.1.2
   H(+) + L-glutamine zwitterion + ADP + phosphate ⇌ NH4(+) + ATP + L-glutamate  (intracellular)
   Genes: D805_0591 or D805_1781

24. L-glutamine:D-fructose-6-phosphate isomerase (deaminating) (MNXR37162_i), EC 2.6.1.16
   L-glutamine zwitterion + beta-D-fructofuranose 6-phosphate(2-) ⇌ 2-ammonio-2-deoxy-D-glucopyranose 6-phosphate(1-) + L-glutamate  (intracellular)
   Genes: D805_1252 or D805_1795

25. L-Glutamine amidohydrolase (MNXR32746_i), EC 1.4.1.13, 1.4.7.1, 3.5.1.2, 3.5.1.38, 4.3.3.6, 6.3.5.4, 6.3.5.5
   H2O + L-glutamine zwitterion ⇌ NH4(+) + L-glutamate  (intracellular)
   Genes: D805_0591 or D805_1781

26. 2-(Nomega-L-arginino)succinate arginine-lyase (fumarate-forming) (MNXR782_i), EC 4.3.2.1
   L-argininium(1+) + fumarate(2-) ⇌ (N(omega)-L-arginino)succinate(1-)  (intracellular)
   Genes: D805_1756

Genes: D805_1202, D805_1145, D805_0100, D805_1166, D805_1167, D805_1093, D805_1094, D805_1568, D805_1309, D805_1757, D805_0288, D805_1756, D805_1071, D805_1184, D805_1001, D805_1002, D805_0010, D805_0591, D805_1781, D805_1252, D805_1795